EMBL GEMs Bacillus massiliogorillae G2: Pentose phosphate pathway
Organism: Bacillus massiliogorillae G2
11 reactions and 11 genes.
The model file names no subsystems; reactions are grouped by the subsystem or pathway that their identifiers have in BiGG, VMH, KEGG or MetaCyc, so a group may be only a fragment of its pathway.

reaction | equation | compartment | EC | gene rule | PMID
G6PDH2r: Glucose 6-phosphate dehydrogenase | D-Glucose 6-phosphate + NADP+ <=> 6-phospho-D-glucono-1,5-lactone + H+ + NADPH | cytosol | 1.1.1.49 | WP_081707545.1 | -
PGL: 6-phosphogluconolactonase | 6-phospho-D-glucono-1,5-lactone + H2O => 6-Phospho-D-gluconate + H+ | cytosol | 3.1.1.31 | WP_042351158.1 | -
GND: Phosphogluconate dehydrogenase | 6-Phospho-D-gluconate + NADP+ => CO2 + NADPH + D-Ribulose 5-phosphate | cytosol | 1.1.1.44 | WP_042346144.1 | -
RPE: Ribulose 5-phosphate 3-epimerase | D-Ribulose 5-phosphate <=> D-Xylulose 5-phosphate | cytosol | 5.1.3.1 | WP_042348970.1 | -
TKT1: Transketolase | Alpha-D-Ribose 5-phosphate + D-Xylulose 5-phosphate <=> Glyceraldehyde 3-phosphate + Sedoheptulose 7-phosphate | cytosol | 2.2.1.1 | WP_042348779.1 or (WP_042345333.1 and WP_042345336.1) | -
TALA: Transaldolase | Glyceraldehyde 3-phosphate + Sedoheptulose 7-phosphate <=> D-Erythrose 4-phosphate + D-Fructose 6-phosphate | cytosol | 2.2.1.2 | WP_042351072.1 | -
TKT2: Transketolase | D-Erythrose 4-phosphate + D-Xylulose 5-phosphate <=> D-Fructose 6-phosphate + Glyceraldehyde 3-phosphate | cytosol | 2.2.1.1 | WP_042348779.1 or (WP_042345333.1 and WP_042345336.1) | -
PFK_3: Phosphofructokinase (s7p) | ATP + Sedoheptulose 7-phosphate => ADP + H+ + Sedoheptulose 1,7-bisphosphate | cytosol | 2.7.1.11 | - | -
SBP: Sedoheptulose-bisphosphatase | H2O + Sedoheptulose 1,7-bisphosphate => Phosphate + Sedoheptulose 7-phosphate | cytosol | 3.1.3.37 | WP_042352220.1 | -
RPI: Ribose-5-phosphate isomerase | Alpha-D-Ribose 5-phosphate <=> D-Ribulose 5-phosphate | cytosol | 5.3.1.6 | WP_042351026.1 | -
G6PI: Glucose 6 phosphate isomerase | D-Glucose 6-phosphate <=> Beta D glucose 6 phosphate | cytosol | 5.3.1.9 | WP_042352147.1 | -